Path2Models BMID000000141549: Lysine biosynthesis
Organism: Aquifex aeolicus (strain VF5)
16 reactions and 22 genes.
The model assigns no subsystems; reactions are grouped by the KEGG pathway of their KEGG reaction, so a group may be only a fragment of its pathway. Arrows are two-way because the pipeline did not curate directions.

1. ATP:L-aspartate 4-phosphotransferase (MNXR861_i), EC 2.7.2.4
   ATP + L-aspartate(1-) <-> 4-phosphonato-L-aspartic acid(2-) + ADP  (intracellular)
   Genes: aq_1152 or MetaCyc_GJBH_820_MONOMER
   KEGG R00480

2. L-Aspartate-4-semialdehyde:NADP+ oxidoreductase (phosphorylating) (MNXR832_i), EC 1.2.1.11
   H(+) + 4-phosphonato-L-aspartic acid(2-) + NADPH <-> L-aspartate 4-semialdehyde + NADP(+) + phosphate  (intracellular)
   Genes: aq_1866 or MetaCyc_GJBH_1339_MONOMER
   KEGG R02291

3. L-Homoserine:NAD+ oxidoreductase (MNXR3044_i), EC 1.1.1.3
   H(+) + NADH(2-) + L-aspartate 4-semialdehyde <-> L-homoserine zwitterion + NAD(+)  (intracellular)
   Genes: aq_1812
   KEGG R01773

4. L-homoserine:NADP+ oxidoreductase (MNXR3045_i), EC 1.1.1.3
   H(+) + L-aspartate 4-semialdehyde + NADPH <-> L-homoserine zwitterion + NADP(+)  (intracellular)
   Genes: aq_1812 or MetaCyc_GJBH_1298_MONOMER
   KEGG R01775

5. 2,3,4,5-Tetrahydrodipicolinate:NADP+ oxidoreductase (MNXR1556_i), EC 1.3.1.26
   H(+) + NADPH + (S)-2,3-dihydrodipicolinate <-> (S)-2,3,4,5-tetrahydrodipicolinate(2-) + NADP(+)  (intracellular)
   Genes: aq_916
   KEGG R04199

6. LL-2,6-diaminoheptanedioate:2-oxoglutarate aminotransferase (MNXR33992_i), EC 2.6.1.83
   H(+) + H2O + (S)-2,3,4,5-tetrahydrodipicolinate(2-) + L-glutamate <-> 2-oxoglutarate + (2S,6S)-2,6-diaminopimelic acid dizwitterion  (intracellular)
   Genes: aq_273
   KEGG R07613

7. N-Succinyl-LL-2,6-diaminoheptanedioate amidohydrolase (MNXR4792_i), EC 3.5.1.18
   succinate(2-) + (2S,6S)-2,6-diaminopimelic acid dizwitterion <-> N-(3-carboxylatopropionyl)-LL-2,6-diaminopimelate(2-) + H2O  (intracellular)
   Genes: aq_547 or MetaCyc_GJBH_403_MONOMER
   KEGG R02734

8. LL-2,6-Diaminoheptanedioate 2-epimerase (MNXR1432_i), EC 5.1.1.7
   (2S,6S)-2,6-diaminopimelic acid dizwitterion <-> meso-2,6-diaminopimelic acid dizwitterion  (intracellular)
   Genes: aq_1838 or MetaCyc_GJBH_1315_MONOMER
   KEGG R02735

9. meso-2,6-diaminoheptanedioate carboxy-lyase (L-lysine-forming) (MNXR1430_i), EC 4.1.1.20
   H(+) + meso-2,6-diaminopimelic acid dizwitterion <-> CO(2) + L-lysinium(1+)  (intracellular)
   Genes: aq_1208 or MetaCyc_GJBH_862_MONOMER
   KEGG R00451

10. UDP-N-acetylmuramoyl-L-alanyl-D-glutamate:(L)-meso-2,6-diaminoheptanedioate gamma-ligase (ADP-forming) (MNXR5186_i), EC 6.3.2.13
   H(+) + UDP-N-acetylmuramoyl-L-alanyl-D-gamma-glutamyl-meso-2,6-diaminoheptanedioate(4-) + ADP + phosphate <-> ATP + meso-2,6-diaminopimelic acid dizwitterion + UDP-N-acetylmuramoyl-L-alanyl-D-glutamate(4-)  (intracellular)
   Genes: aq_1747 or MetaCyc_GJBH_1248_MONOMER
   KEGG R02788

11. 2,3,4,5-Tetrahydrodipicolinate:NAD+ oxidoreductase (MNXR15595_i), EC 1.3.1.26
   H(+) + NADH(2-) + (S)-2,3-dihydrodipicolinate <-> (S)-2,3,4,5-tetrahydrodipicolinate(2-) + NAD(+)  (intracellular)
   Genes: aq_916
   KEGG R04198

12. R04336 (MNXR15641_i), EC 3.5.99.-
   H(+) + H2O + (S)-2,3,4,5-tetrahydrodipicolinate(2-) <-> (S)-2-amino-6-oxopimelate  (intracellular)
   KEGG R04336

13. L-aspartate-4-semialdehyde hydro-lyase [adding pyruvate and cyclizing; (2S,4S)-4-hydroxy-2,3,4,5-tetrahydrodipicolinate-forming] (MNXR61396_i), EC 4.3.3.-, 4.3.3.7
   pyruvate + L-aspartate 4-semialdehyde <-> H(+) + H2O + (4S)-4-hydroxy-2,3,4,5-tetrahydro-(2S)-dipicolinate  (intracellular)
   Genes: aq_1143 or MetaCyc_GJBH_815_MONOMER
   KEGG R10147

14. UDP-N-acetylmuramoyl-L-alanyl-D-glutamyl-meso-2,6-diaminoheptanedioate:D-alanyl-D-alanine ligase(ADP-forming) (MNXR5251_i), EC 6.3.2.10, 6.3.2.15
   H(+) + UDP-N-acetylmuramoyl-L-alanyl-D-glutamyl-6-carboxy-L-lysyl-D-alanyl-D-alanine + ADP + phosphate <-> UDP-N-acetylmuramoyl-L-alanyl-D-gamma-glutamyl-meso-2,6-diaminoheptanedioate(4-) + ATP + D-alanyl-D-alanine  (intracellular)
   Genes: aq_821 or MetaCyc_GJBH_588_MONOMER
   KEGG R04617

15. Homoisocitrate hydro-lyase (MNXR2911_i), EC 4.2.1.114, 4.2.1.36
   H2O + but-1-ene-1,2,4-tricarboxylate <-> (1R,2S)-homoisocitrate  (intracellular)
   Genes: aq_940
   KEGG R04371

16. 2-Hydroxybutane-1,2,4-tricarboxylate hydro-lyase (MNXR3441_i), EC 4.2.1.114, 4.2.1.36, 4.2.1.79
   H2O + but-1-ene-1,2,4-tricarboxylate <-> (2R)-homocitrate  (intracellular)
   Genes: aq_940 or aq_1784
   KEGG R03444